AGORA2 Mycobacterium abscessus 3A 0122 R: Cell wall biosynthesis
Organism: Mycobacterium abscessus 3A 0122 R
56 reactions and 22 genes.
Reactions are grouped by the subsystem they have in other AGORA2 strains.

1. CDP-glycerol polyglycerophosphate glycerophosphotransferase
   N-Acetyl-beta-D-mannosaminyl-1,4-N-acetyl-D- glucosaminyldiphosphoundecaprenol + 45 CDPglycerol <-> 45 CMP + 45 proton + Prenol-45n teichoic acid  (cytoplasm)

2. D-alanine-polyphosphoribitol ligase
   45 D-alanine + 45 ATP + Prenol-45n teichoic acid -> 45 AMP + 45 Water + 45 Diphosphate + Prenol-45n teichoic acid-alanine substituted  (cytoplasm)

3. Teichoic acid D-alanine substituted export
   Peptidoglycan polymer (n-1 subunits) + Prenol-45n teichoic acid-alanine substituted <-> glycerol teichoic acid (n=45), linked, D-ala substituted + Undecaprenyl phosphate  (cytoplasm)

4. UDP-N-acetylglucosamine:undecaprenylphosphate N-acetylglucosamine -1-phosphate transferase, EC 2.7.8.33
   UDP-N-acetyl-alpha-D-glucosamine(2-) + Undecaprenyl phosphate -> UMP + Undecaprenyl diphospho N-acetyl-glucosamine  (cytoplasm)
   Genes: HJ87_RS18240

5. Minor teichoic acid synthesis (n=30)
   Water + 30 UDP-N-acetyl-D-galactosamine(2-) + 30 UDPglucose <-> minor teichoic acid (acetylgalactosamine glucose phosphate, n=30) + 30 UDP + 30 UMP  (cytoplasm)

6. phospho-N-acetylmuramoyl-pentapeptide-transferase (gamma-glutamate), EC 2.7.8.13
   UDP-N-acetylmuramoyl-L-alanyl-gamma-D-glutamyl-L-lysyl-D-alanyl-D-alanine + Undecaprenyl phosphate -> Undecaprenyl-diphospho-N-acetylmuramoyl-L-alanyl-gamma-D-glutamyl-L-lysyl-D-alanyl-D-alanine + UMP  (cytoplasm)
   Genes: HJ87_RS15350

7. UDP-N-acetylglucosamine-N-acetylmuramyl-(pentapeptide)pyrophosphoryl-undecaprenol N-acetylglucosamine transferase, EC 2.4.1.227
   Undecaprenyl-diphospho-N-acetylmuramoyl-L-alanyl-gamma-D-glutamyl-L-lysyl-D-alanyl-D-alanine + UDP-N-acetyl-alpha-D-glucosamine(2-) -> proton + Undecaprenyl-diphospho-N-acetylmuramoyl-(N-acetylglucosamine)-L-alanyl-gamma-D-glutamyl-L-lysyl-D-alanyl-D-alanine + UDP  (cytoplasm)
   Genes: HJ87_RS15335

8. glutamine synthetase (uaaGgla), EC 6.3.1.2
   ATP + Ammonium + Undecaprenyl-diphospho-N-acetylmuramoyl-(N-acetylglucosamine)-L-alanyl-gamma-D-glutamyl-L-lysyl-D-alanyl-D-alanine -> ADP + proton + hydrogenphosphate + Undecaprenyl-diphospho-N-acetylmuramoyl-(N-acetylglucosamine)-L-alanyl-D-isoglutaminyl-L-lysyl-D-alanyl-D-alanine  (cytoplasm)
   Genes: HJ87_RS15760 or HJ87_RS15695

9. phospho-N-acetylmuramoyl-pentapeptide-transferase (meso-2,6-diaminopimelate), EC 2.7.8.13
   Undecaprenyl phosphate + UDP-N-acetylmuramoyl-L-alanyl-D-glutamyl-meso-2,6-diaminopimeloyl-D-alanyl-D-alanine -> Undecaprenyl-diphospho-N-acetylmuramoyl-L-alanyl-D-glutamyl-meso-2,6-diaminopimeloyl-D-alanyl-D-alanine + UMP  (cytoplasm)
   Genes: HJ87_RS15350

10. UDP-N-acetylglucosamine-N-acetylmuramyl-(pentapeptide)pyrophosphoryl-undecaprenol N-acetylglucosamine transferase, EC 2.4.1.227
   UDP-N-acetyl-alpha-D-glucosamine(2-) + Undecaprenyl-diphospho-N-acetylmuramoyl-L-alanyl-D-glutamyl-meso-2,6-diaminopimeloyl-D-alanyl-D-alanine -> proton + Undecaprenyl-diphospho-N-acetylmuramoyl-(N-acetylglucosamine)-L-ala-D-glu-meso-2,6-diaminopimeloyl-D-ala-D-ala + UDP  (cytoplasm)
   Genes: HJ87_RS15335

11. glutamine synthetase (uaagmda), EC 6.3.1.2
   ATP + Ammonium + Undecaprenyl-diphospho-N-acetylmuramoyl-(N-acetylglucosamine)-L-ala-D-glu-meso-2,6-diaminopimeloyl-D-ala-D-ala -> ADP + proton + hydrogenphosphate + Undecaprenyl-diphospho-N-acetylmuramoyl-(N-acetylglucosamine)-L-alanyl-D-glutaminyl-meso-2,6-diaminopimeloyl-D-alanyl-D-alanine  (cytoplasm)
   Genes: HJ87_RS15760 or HJ87_RS15695

12. Peptidoglycan subunit synthesis
   Peptidoglycan polymer (n-1 subunits) + proton + Undecaprenyl-diphospho-N-acetylmuramoyl-(N-acetylglucosamine)-L-ala-D-glu-meso-2,6-diaminopimeloyl-D-ala-D-ala -> Peptidoglycan polymer (n subunits) + Carbon dioxide + Undecaprenyl diphosphate  (cytoplasm)
   Genes: HJ87_RS00170 or HJ87_RS23120

13. undecaprenyl-diphosphatase, EC 3.6.1.27
   Water + Undecaprenyl diphosphate -> proton + hydrogenphosphate + Undecaprenyl phosphate  (cytoplasm)
   Genes: HJ87_RS14905 or HJ87_RS0125690

14. Teichoic acid glucose substituted export
   Peptidoglycan polymer (n-1 subunits) + Prenol-45n teichoic acid-glucose substituted <-> glycerol teichoic acid (n=45), linked, glucose substituted + Undecaprenyl phosphate  (cytoplasm)

15. Teichoic acid unsubstituted export
   Peptidoglycan polymer (n-1 subunits) + Prenol-45n teichoic acid <-> glycerol teichoic acid (n=45), linked, unsubstituted + Undecaprenyl phosphate  (cytoplasm)

16. Polyglycerol-phosphate alpha-glucosyltransferase
   Prenol-45n teichoic acid + 45 UDPglucose <-> 45 proton + Prenol-45n teichoic acid-glucose substituted + 45 UDP  (cytoplasm)
   Genes: HJ87_RS15485

17. Ethanolamine ammonia-lyase, EC 4.3.1.7
   Ethanolamine -> Acetaldehyde + Ammonium  (cytoplasm)
   Genes: HJ87_RS05380 or HJ87_RS11385 or HJ87_RS05385 or HJ87_RS11390

18. glucosamine-1-phosphate N-acetyltransferase, EC 2.3.1.157
   Acetyl-CoA + D-Glucosamine 1-phosphate -> N-Acetyl-D-glucosamine 1-phosphate + Coenzyme A + proton  (cytoplasm)
   Genes: 1001715.3.1135_5_4.peg

19. glutamine synthetase (uaaAgld), EC 6.3.1.2
   ATP + Ammonium + Undecaprenyl-diphospho-N-acetylmuramoyl-(N-acetylglucosamine)-L-alanyl-D-glutamyl-L-lysyl-D-alanyl-D-alanine -> ADP + proton + hydrogenphosphate + Undecaprenyl-diphospho-N-acetylmuramoyl-(N-acetylglucosamine)-L-alanyl-D-glutaminyl-L-lysyl-D-alanyl-D-alanine  (cytoplasm)
   Genes: HJ87_RS15760 or HJ87_RS15695

20. isoheptadecanoyl-UDP-glucosyltransferase (monoglucosyl)
   1,2-Diisoheptadecanoyl-sn-glycerol + UDPglucose <-> proton + Monoglucosyl-1,2 diisoheptadecanoylglycerol + UDP  (cytoplasm)

21. isoheptadecanoyl-UDP-glucosyltransferase (diglucosyl)
   Monoglucosyl-1,2 diisoheptadecanoylglycerol + UDPglucose <-> Diglucosyl-1,2 diisoheptadecanoylglycerol + proton + UDP  (cytoplasm)

22. isoheptadecanoyl-lipoteichoic acid synthesis (n=24), linked, unsubstituted, EC 2.7.8.12
   24 CDPglycerol + Diglucosyl-1,2 diisoheptadecanoylglycerol <-> 24 CMP + 24 proton + Isoheptadecanoyllipoteichoic acid (n=24), linked, unsubstituted  (cytoplasm)

23. Isoheptadecanoyl-lipoteichoic acid synthesis n=24 linked glucose substituted
   Isoheptadecanoyllipoteichoic acid (n=24), linked, unsubstituted + 24 UDPglucose <-> 24 proton + Isoheptadecanoyllipoteichoic acid (n=24), linked, glucose substituted + 24 UDP  (cytoplasm)
   Genes: HJ87_RS15485

24. Isoheptadecanoyl-lipoteichoic acid synthesis n=24 unlinked D-alanine substituted
   24 D-alanine + 24 ATP + Isoheptadecanoyllipoteichoic acid (n=24), linked, unsubstituted -> 24 AMP + 24 Water + Isoheptadecanoyllipoteichoic acid (n=24), linked, D-alanine substituted + 24 Diphosphate  (cytoplasm)

25. isoheptadecanoyl-lipoteichoic acid synthesis (n=24), linked, N-acetylglucosamine substituted, EC 2.7.8.-
   Isoheptadecanoyllipoteichoic acid (n=24), linked, unsubstituted + 24 UDP-N-acetyl-alpha-D-glucosamine(2-) <-> 24 proton + Isoheptadecanoyllipoteichoic acid (n=24), linked, N-acetyl-D-glucosamine + 24 UDP  (cytoplasm)
   Genes: HJ87_RS18240

26. phosphoglucosamine mutase, EC 5.4.2.10
   D-Glucosamine 1-phosphate <-> D-Glucosamine 6-phosphate  (cytoplasm)
   Genes: 1001715.3.3917_3.peg

27. Stearoyl-UDP-glucosyltransferase monoglucosyl
   1,2-Diacyl-sn-glycerol (dioctadecanoyl, n-C18:0) + UDPglucose -> proton + Monoglucosyl-1,2 distearoylglycerol + UDP  (cytoplasm)

28. Stearoyl-UDP-glucosyltransferase diglucosyl
   Monoglucosyl-1,2 distearoylglycerol + UDPglucose -> Diglucosyl-1,2 distearoylglycerol + proton + UDP  (cytoplasm)

29. stearoyl-lipoteichoic acid synthesis (n=24), linked, unsubstituted, EC 2.7.8.12
   24 CDPglycerol + Diglucosyl-1,2 distearoylglycerol <-> 24 CMP + 24 proton + Stearoyllipoteichoic acid (n=24), linked, unsubstituted  (cytoplasm)

30. Stearoyl-lipoteichoic acsd synthesis n=24 linked glucose substituted
   Stearoyllipoteichoic acid (n=24), linked, unsubstituted + 24 UDPglucose <-> 24 proton + Stearoyllipoteichoic acid (n=24), linked, glucose substituted + 24 UDP  (cytoplasm)
   Genes: HJ87_RS15485

31. Stearoyl-lipoteichoic acid synthesis n=24 unlinked D-alanine substituted
   24 D-alanine + 24 ATP + Stearoyllipoteichoic acid (n=24), linked, unsubstituted -> 24 AMP + 24 Water + 24 Diphosphate + Stearoyllipoteichoic acid (n=24), linked, D-alanine substituted  (cytoplasm)

32. stearoyl-lipoteichoic acid synthesis (n=24), linked, N-acetylglucosamine substituted, EC 2.7.8.-
   Stearoyllipoteichoic acid (n=24), linked, unsubstituted + 24 UDP-N-acetyl-alpha-D-glucosamine(2-) <-> 24 proton + Stearoyllipoteichoic acid (n=24), linked, N-acetyl-D-glucosamine + 24 UDP  (cytoplasm)
   Genes: HJ87_RS18240

33. DTDP-4-Dehydrorhamnose 3, 5-Epimerase, EC 5.1.3.13
   dTDP-4-dehydro-6-deoxy-alpha-D-glucose(2-) -> dTDP-4-dehydro-6-deoxy-L-mannose(2-)  (cytoplasm)
   Genes: HJ87_RS06145

34. anteisoheptadecanoyl-lipoteichoic acid synthesis (n=24), linked, unsubstituted, EC 2.7.8.12
   24 CDPglycerol + Diglucosyl-1,2 dianteisoheptadecanoylglycerol <-> Anteisoheptadecanoyllipoteichoic acid (n=24), linked, unsubstituted + 24 CMP + 24 proton  (cytoplasm)

35. Anteisoheptadecanoyl-lipoteichoic acid synthesis n=24 linked glucose substituted
   Anteisoheptadecanoyllipoteichoic acid (n=24), linked, unsubstituted + 24 UDPglucose <-> Anteisoheptadecanoyllipoteichoic acid (n=24), linked, glucose substituted + 24 proton + 24 UDP  (cytoplasm)
   Genes: HJ87_RS15485

36. Anteisoheptadecanoyl-lipoteichoic acid synthesis n=24 unlinked D-alanine substituted
   Anteisoheptadecanoyllipoteichoic acid (n=24), linked, unsubstituted + 24 D-alanine + 24 ATP -> Anteisoheptadecanoyllipoteichoic acid (n=24), linked, D-alanine substituted + 24 AMP + 24 Water + 24 Diphosphate  (cytoplasm)

37. anteisoheptadecanoyl-lipoteichoic acid synthesis (n=24), linked, N-acetylglucosamine substituted, EC 2.7.8.-
   Anteisoheptadecanoyllipoteichoic acid (n=24), linked, unsubstituted + 24 UDP-N-acetyl-alpha-D-glucosamine(2-) <-> Anteisoheptadecanoyllipoteichoic acid (n=24), linked, N-acetyl-D-glucosamine + 24 proton + 24 UDP  (cytoplasm)
   Genes: HJ87_RS18240

38. Myristoyl-lipoteichoic acid synthesis n=24 linked glucose substituted
   Myristoyllipoteichoic acid (n=24), linked, unsubstituted + 24 UDPglucose <-> 24 proton + Myristoyllipoteichoic acid (n=24), linked, glucose substituted + 24 UDP  (cytoplasm)
   Genes: HJ87_RS15485

39. Palmitoyl-lipoteichoic acid synthesis n=24 linked glucose substituted
   Palmitoyllipoteichoic acid (n=24), linked, unsubstituted + 24 UDPglucose <-> 24 proton + Palmitoyllipoteichoic acid (n=24), linked, glucose substituted + 24 UDP  (cytoplasm)
   Genes: HJ87_RS15485

40. Anteisopentadecanoyl-lipoteichoic acid synthesis n=24 linked glucose substituted
   Anteisopentadecanoyllipoteichoic acid (n=24), linked, unsubstituted + 24 UDPglucose <-> Anteisopentadecanoyllipoteichoic acid (n=24), linked, glucose substituted + 24 proton + 24 UDP  (cytoplasm)
   Genes: HJ87_RS15485

41. Isotetradecanoyl-lipoteichoic acid synthesis n=24 linked glucose substituted
   Isotetradecanoyllipoteichoic acid (n=24), linked, unsubstituted + 24 UDPglucose <-> 24 proton + Isotetradecanoyllipoteichoic acid (n=24), linked, glucose substituted + 24 UDP  (cytoplasm)
   Genes: HJ87_RS15485

42. Isopentadecanoyl-lipoteichoic acid synthesis n=24 linked glucose substituted
   Isopentadecanoyllipoteichoic acid (n=24), linked, unsubstituted + 24 UDPglucose <-> 24 proton + Isopentadecanoyllipoteichoic acid (n=24), linked, glucose substituted + 24 UDP  (cytoplasm)
   Genes: HJ87_RS15485

43. Isohexadecanoyl-lipoteichoic acid synthesis n=24 linked glucose substituted
   Isohexadecanoyllipoteichoic acid (n=24), linked, unsubstituted + 24 UDPglucose <-> 24 proton + Isohexadecanoyllipoteichoic acid (n=24), linked, glucose substituted + 24 UDP  (cytoplasm)
   Genes: HJ87_RS15485

44. myristoyl-lipoteichoic acid synthesis (n=24), linked, N-acetylglucosamine substituted, EC 2.7.8.-
   Myristoyllipoteichoic acid (n=24), linked, unsubstituted + 24 UDP-N-acetyl-alpha-D-glucosamine(2-) <-> 24 proton + Myristoyllipoteichoic acid (n=24), linked, N-acetyl-D-glucosamine + 24 UDP  (cytoplasm)
   Genes: HJ87_RS18240

45. palmitoyl-lipoteichoic acid synthesis (n=24), linked, N-acetylglucosamine substituted, EC 2.7.8.-
   Palmitoyllipoteichoic acid (n=24), linked, unsubstituted + 24 UDP-N-acetyl-alpha-D-glucosamine(2-) <-> 24 proton + Palmitoyllipoteichoic acid (n=24), linked, N-acetyl-D-glucosamine + 24 UDP  (cytoplasm)
   Genes: HJ87_RS18240

46. anteisopentadecanoyl-lipoteichoic acid synthesis (n=24), linked, N-acetylglucosamine substituted, EC 2.7.8.-
   Anteisopentadecanoyllipoteichoic acid (n=24), linked, unsubstituted + 24 UDP-N-acetyl-alpha-D-glucosamine(2-) <-> Anteisopentadecanoyllipoteichoic acid (n=24), linked, N-acetyl-D-glucosamine + 24 proton + 24 UDP  (cytoplasm)
   Genes: HJ87_RS18240

47. isotetradecanoyl-lipoteichoic acid synthesis (n=24), linked, N-acetylglucosamine substituted, EC 2.7.8.-
   Isotetradecanoyllipoteichoic acid (n=24), linked, unsubstituted + 24 UDP-N-acetyl-alpha-D-glucosamine(2-) <-> 24 proton + Isotetradecanoyllipoteichoic acid (n=24), linked, N-acetyl-D-glucosamine + 24 UDP  (cytoplasm)
   Genes: HJ87_RS18240

48. isopentadecanoyl-lipoteichoic acid synthesis (n=24), linked, N-acetylglucosamine substituted, EC 2.7.8.-
   Isopentadecanoyllipoteichoic acid (n=24), linked, unsubstituted + 24 UDP-N-acetyl-alpha-D-glucosamine(2-) <-> 24 proton + Isopentadecanoyllipoteichoic acid (n=24), linked, N-acetyl-D-glucosamine + 24 UDP  (cytoplasm)
   Genes: HJ87_RS18240

49. isohexadecanoyl-lipoteichoic acid synthesis (n=24), linked, N-acetylglucosamine substituted, EC 2.7.8.-
   Isohexadecanoyllipoteichoic acid (n=24), linked, unsubstituted + 24 UDP-N-acetyl-alpha-D-glucosamine(2-) <-> 24 proton + Isohexadecanoyllipoteichoic acid (n=24), linked, N-acetyl-D-glucosamine + 24 UDP  (cytoplasm)
   Genes: HJ87_RS18240

50. UDP-N-acetylenolpyruvoylglucosamine reductase, EC 1.1.1.158
   proton + Nicotinamide adenine dinucleotide phosphate - reduced + UDP-N-acetyl-3-O-(1-carboxyvinyl)-D-glucosamine -> Nicotinamide adenine dinucleotide phosphate + UDP-N-acetylmuramate  (cytoplasm)
   Genes: HJ87_RS26860

51. UDP-N-acetylmuramoyl-L-alanine synthetase, EC 6.3.2.8
   L-alanine + ATP + UDP-N-acetylmuramate -> ADP + proton + hydrogenphosphate + UDP-N-acetylmuramoyl-L-alanine  (cytoplasm)
   Genes: HJ87_RS15330

52. UDP-N-acetylmuramoyl-L-alanyl-D-glutamate synthetase, EC 6.3.2.9
   ATP + D-Glutamate + UDP-N-acetylmuramoyl-L-alanine -> ADP + proton + hydrogenphosphate + UDP-N-acetylmuramoyl-L-alanyl-D-glutamate  (cytoplasm)
   Genes: HJ87_RS15345

53. UDP-N-acetylmuramoyl-L-alanyl-D-glutamyl-meso-2,6-diaminopimelate synthetase, EC 6.3.2.13
   meso-2,6-Diaminoheptanedioate + ATP + UDP-N-acetylmuramoyl-L-alanyl-D-glutamate -> ADP + proton + hydrogenphosphate + UDP-N-acetylmuramoyl-L-alanyl-D-gamma-glutamyl-meso-2,6-diaminopimelate  (cytoplasm)
   Genes: HJ87_RS15360

54. UDP-N-acetylmuramoyl-L-alanyl-D-glutamyl-meso-2,6-diaminopimeloyl-D-alanyl-D-alanine synthetase, EC 6.3.2.15
   D-Alanyl-D-alanine + ATP + UDP-N-acetylmuramoyl-L-alanyl-D-gamma-glutamyl-meso-2,6-diaminopimelate -> ADP + proton + hydrogenphosphate + UDP-N-acetylmuramoyl-L-alanyl-D-glutamyl-meso-2,6-diaminopimeloyl-D-alanyl-D-alanine  (cytoplasm)

55. Undecaprenyl diphosphate synthase, EC 2.5.1.31
   Farnesyl diphosphate + 8 Isopentenyl diphosphate -> 8 Diphosphate + Undecaprenyl diphosphate  (cytoplasm)

56. URFGTT, EC 2.1.1.-
   2-Octaprenyl-6-methoxy-1,4-benzoquinone + S-Adenosyl-L-methionine -> 2-Octaprenyl-3-methyl-6-methoxy-1,4-benzoquinone + S-Adenosyl-L-homocysteine + proton  (cytoplasm)
   Genes: 1001715.3.4222_13.peg

Genes: HJ87_RS18240, HJ87_RS05380, HJ87_RS11385, HJ87_RS05385, HJ87_RS11390, 1001715.3.1135_5_4.peg, HJ87_RS15760, HJ87_RS15695, HJ87_RS15350, HJ87_RS00170, HJ87_RS23120, 1001715.3.3917_3.peg, HJ87_RS15485, HJ87_RS06145, HJ87_RS15360, HJ87_RS15335, HJ87_RS15345, HJ87_RS15330, HJ87_RS26860, HJ87_RS14905, HJ87_RS0125690, 1001715.3.4222_13.peg